SRR9220208.asm1 (Gibbons-Lab/2021_microbiome_course_data): Methylglyoxal Metabolism
Organism: an organism or community that the file does not name
5 reactions and 7 genes.
The model file names no subsystems; reactions are grouped by the subsystem or pathway that their identifiers have in BiGG, VMH, KEGG or MetaCyc, so a group may be only a fragment of its pathway.

reaction | equation | compartment | EC | gene rule | PMID
AACTOOR: Aminoacetone:oxygen oxidoreductase(deaminating)(flavin-containing) | Aminoacetone + H2O + O2 => Hydrogen peroxide + Methylglyoxal + Ammonium | cytosol | 1.4.3.21, 1.4.3.4, 1.4.3.6 | - | -
ALR2: Aldose reductase (methylglyoxal) | H+ + Methylglyoxal + NADPH => Acetol cytosol + NADP+ | cytosol | 1.1.1.- | k141_12_7 or k141_12_8 or k141_57_46 or k141_69_25 or k141_91_75 | -
LALDO2x: D-Lactaldehyde:NAD+ 1-oxidoreductase | H+ + Methylglyoxal + NADH => D-Lactaldehyde + NAD+ | cytosol | 1.1.1.78, 1.1.1.79 | k141_12_8 or k141_69_80 | -
LCARR: Lacaldehyde reductase (R-propane-1,2-diol forming) | H+ + D-Lactaldehyde + NADH <=> (R)-Propane-1,2-diol + NAD+ | cytosol | 1.1.1.77 | k141_12_8 or k141_57_2 | -
MGSA: Methylglyoxal synthase | Dihydroxyacetone phosphate => Methylglyoxal + Phosphate | cytosol | 4.2.3.3 | none (spontaneous) | -

Genes: k141_12_7, k141_12_8, k141_57_46, k141_69_25, k141_91_75, k141_69_80, k141_57_2